KBase model GCF_000007945.1: Nicotinate and nicotinamide metabolism
Organism: [Haemophilus] ducreyi 35000HP
11 reactions and 6 genes.
The model file names no subsystems; reactions are grouped by the subsystem or pathway that their identifiers have in BiGG, VMH, KEGG or MetaCyc, so a group may be only a fragment of its pathway.

1. nicotinamide-D-ribonucleotide:diphosphate phospho-alpha-D-ribosyltransferase (rxn00941_c0), EC 2.4.2.12
   PPi + Nicotinamide ribonucleotide <-> PRPP + Nicotinamide  (cytosol)
   Genes: HD_RS05900 and HD_RS05945

2. Nicotinate-nucleotide:pyrophosphate phosphoribosyltransferase (carboxylating) (rxn02402_c0), EC 2.4.2.19
   H+ + PRPP + Quinolinate -> CO2 + PPi + Nicotinate ribonucleotide  (cytosol)

3. ATP:nicotinamide-nucleotide adenylyltransferase (rxn02155_c0), EC 2.7.7.1, 2.7.7.18
   ATP + Nicotinate ribonucleotide -> PPi + Deamido-NAD  (cytosol)

4. Deamido-NAD+:L-glutamine amido-ligase (AMP-forming) (rxn00190_c0), EC 6.3.5.1
   H2O + ATP + L-Glutamine + Deamido-NAD -> NAD + PPi + AMP + L-Glutamate + 2 H+  (cytosol)

5. N-Ribosylnicotinamide:orthophosphate ribosyltransferase (rxn01646_c0), EC 2.4.2.1
   Phosphate + N-Ribosylnicotinamide <-> H+ + Nicotinamide + Ribose 1-phosphate  (cytosol)
   Genes: HD_RS03640

6. Nicotinate D-ribonucleoside:orthophosphate ribosyltransferase (rxn01647_c0), EC 2.4.2.1
   Phosphate + Nicotinate D-ribonucleoside <-> H+ + Niacin + Ribose 1-phosphate  (cytosol)
   Genes: HD_RS03640

7. Nicotinamide amidohydrolase (rxn00938_c0), EC 3.5.1.19, 3.5.1.4
   NH3 + Niacin -> H2O + Nicotinamide  (cytosol)

8. NADPH:NAD+ oxidoreductase (B-specific) (rxn00083_c0), EC 1.6.1.1, 1.6.1.2, 1.6.1.3
   NAD + NADPH <-> NADH + NADP  (cytosol)
   Genes: HD_RS06795 or HD_RS06790

9. ATP:NAD+ 2'-phosphotransferase (rxn00077_c0), EC 2.7.1.23
   ATP + NAD <-> NADP + ADP + H+  (cytosol)
   Genes: HD_RS07375

10. L-aspartate:oxygen oxidoreductase (rxn00338_c0), EC 1.4.3.16
   O2 + L-Aspartate -> H2O2 + H+ + Iminoaspartate  (cytosol)

11. glycerone phosphate:iminosuccinate alkyltransferase (cyclizing) (rxn02988_c0), EC 2.5.1.72
   Glycerone-phosphate + Iminoaspartate -> 2 H2O + Phosphate + Quinolinate  (cytosol)